BF (cumbof/muODE): melibiose degradation
Organism: an organism or community that the file does not name
31 reactions and 11 genes.

reaction | equation | compartment | EC | gene rule | PMID
rxn00819_c0: Galactosylglycerol galactohydrolase | H2O + Galactosylglycerol => Glycerol + Galactose | cytosol | 3.2.1.22 | CR626927_1_1088 or CR626927_1_1236 or CR626927_1_1333 or CR626927_1_217 or CR626927_1_223 or CR626927_1_3239 or CR626927_1_3698 or CR626927_1_4121 or CR626927_1_4182 or CR626927_1_472 or CR626927_1_805 | -
rxn00890_c0: 3-O-alpha-D-Galactosyl-1D-myo-inositol galactohydrolase | H2O + Galactinol => Galactose + L-Inositol | cytosol | 3.2.1.22 | CR626927_1_1088 or CR626927_1_1236 or CR626927_1_1333 or CR626927_1_217 or CR626927_1_223 or CR626927_1_3239 or CR626927_1_3698 or CR626927_1_4121 or CR626927_1_4182 or CR626927_1_472 or CR626927_1_805 | -
rxn00977_c0: Epimelibiose galactohydrolase | H2O + Epimelibiose => Galactose + D-Mannose | cytosol | 3.2.1.22 | CR626927_1_1088 or CR626927_1_1236 or CR626927_1_1333 or CR626927_1_217 or CR626927_1_223 or CR626927_1_3239 or CR626927_1_3698 or CR626927_1_4121 or CR626927_1_4182 or CR626927_1_472 or CR626927_1_805 | -
rxn02093_c0: Melibiitol galactohydrolase | H2O + Melibiitol => Galactose + Sorbitol | cytosol | 3.2.1.22 | CR626927_1_1088 or CR626927_1_1236 or CR626927_1_1333 or CR626927_1_217 or CR626927_1_223 or CR626927_1_3239 or CR626927_1_3698 or CR626927_1_4121 or CR626927_1_4182 or CR626927_1_472 or CR626927_1_805 | -
rxn02492_c0: D-Galactosyl-D-galactosyl-D-glucosyl-N-acylsphingosine | H2O + D-Galactosyl-D-galactosyl-D-glucosyl-N-acylsphingosine => Galactose + LacCer | cytosol | 3.2.1.22 | CR626927_1_1088 or CR626927_1_1236 or CR626927_1_1333 or CR626927_1_217 or CR626927_1_223 or CR626927_1_3239 or CR626927_1_3698 or CR626927_1_4121 or CR626927_1_4182 or CR626927_1_472 or CR626927_1_805 | -
rxn02596_c0: a-galactosidase (stachyose) | H2O + Stachyose => Galactose + Melitose | cytosol | 3.2.1.22 | CR626927_1_1088 or CR626927_1_1236 or CR626927_1_1333 or CR626927_1_217 or CR626927_1_223 or CR626927_1_3239 or CR626927_1_3698 or CR626927_1_4121 or CR626927_1_4182 or CR626927_1_472 or CR626927_1_805 | -
rxn00818_c0: Raffinose galactohydrolase | H2O + Melitose => Sucrose + Galactose | cytosol | 3.2.1.22 | CR626927_1_1088 or CR626927_1_1236 or CR626927_1_1333 or CR626927_1_217 or CR626927_1_223 or CR626927_1_3239 or CR626927_1_3698 or CR626927_1_4121 or CR626927_1_4182 or CR626927_1_472 or CR626927_1_805 | -
rxn15140_c0: Raffinose galactohydrolase | H2O + Melitose => Sucrose + beta D-Galactose | cytosol | 3.2.1.22 | CR626927_1_1088 or CR626927_1_1236 or CR626927_1_1333 or CR626927_1_217 or CR626927_1_223 or CR626927_1_3239 or CR626927_1_3698 or CR626927_1_4121 or CR626927_1_4182 or CR626927_1_472 or CR626927_1_805 | -
rxn15141_c0: Raffinose galactohydrolase | H2O + Melitose => Sucrose + alpha-D-Galactose | cytosol | 3.2.1.22 | CR626927_1_1088 or CR626927_1_1236 or CR626927_1_1333 or CR626927_1_217 or CR626927_1_223 or CR626927_1_3239 or CR626927_1_3698 or CR626927_1_4121 or CR626927_1_4182 or CR626927_1_472 or CR626927_1_805 | -
rxn02822_c0: alpha-galactosidase, putative / melibiase, putative / alpha-D-galactoside galactohydrolase, putative | H2O + Digalactosylceramide <=> Cerebroside + Galactose | cytosol | 3.2.1.22 | CR626927_1_1088 or CR626927_1_1236 or CR626927_1_1333 or CR626927_1_217 or CR626927_1_223 or CR626927_1_3239 or CR626927_1_3698 or CR626927_1_4121 or CR626927_1_4182 or CR626927_1_472 or CR626927_1_805 | -
rxn06701_c0: alpha-galactosidase, putative / melibiase, putative / alpha-D-galactoside galactohydrolase, putative | H2O + DGDG <=> Galactose + MGDG | cytosol | 3.2.1.22 | CR626927_1_1088 or CR626927_1_1236 or CR626927_1_1333 or CR626927_1_217 or CR626927_1_223 or CR626927_1_3239 or CR626927_1_3698 or CR626927_1_4121 or CR626927_1_4182 or CR626927_1_472 or CR626927_1_805 | -
rxn03838_c0: rxn03838 | H2O + Manninotriose => Galactose + Melibiose | cytosol | 3.2.1.22 | CR626927_1_1088 or CR626927_1_1236 or CR626927_1_1333 or CR626927_1_217 or CR626927_1_223 or CR626927_1_3239 or CR626927_1_3698 or CR626927_1_4121 or CR626927_1_4182 or CR626927_1_472 or CR626927_1_805 | -
rxn00817_c0: melibiose galactohydrolase | H2O + Melibiose => D-Glucose + Galactose | cytosol | 3.2.1.22 | CR626927_1_1088 or CR626927_1_1236 or CR626927_1_1333 or CR626927_1_217 or CR626927_1_223 or CR626927_1_3239 or CR626927_1_3698 or CR626927_1_4121 or CR626927_1_4182 or CR626927_1_472 or CR626927_1_805 | -
rxn15138_c0: alpha-D-galactosidase | H2O + Melibiose => beta-D-Glucose + alpha-D-Galactose | cytosol | 3.2.1.22 | CR626927_1_1088 or CR626927_1_1236 or CR626927_1_1333 or CR626927_1_217 or CR626927_1_223 or CR626927_1_3239 or CR626927_1_3698 or CR626927_1_4121 or CR626927_1_4182 or CR626927_1_472 or CR626927_1_805 | -
rxn15139_c0: melibiose galactohydrolase | H2O + Melibiose => ALPHA-D-GLUCOSE + alpha-D-Galactose | cytosol | 3.2.1.22 | CR626927_1_1088 or CR626927_1_1236 or CR626927_1_1333 or CR626927_1_217 or CR626927_1_223 or CR626927_1_3239 or CR626927_1_3698 or CR626927_1_4121 or CR626927_1_4182 or CR626927_1_472 or CR626927_1_805 | -
rxn11587_c0: Digalactosylceramide galactohydrolase | H2O + Digalactosylceramide => Galactose + Cerebroside | cytosol | 3.2.1.22 | CR626927_1_1088 or CR626927_1_1236 or CR626927_1_1333 or CR626927_1_217 or CR626927_1_223 or CR626927_1_3239 or CR626927_1_3698 or CR626927_1_4121 or CR626927_1_4182 or CR626927_1_472 or CR626927_1_805 | -
rxn11609_c0: Digalactosyl-diacylglycerol galactohydrolase | H2O + DGDG => Galactose + MGDG | cytosol | 3.2.1.22 | CR626927_1_1088 or CR626927_1_1236 or CR626927_1_1333 or CR626927_1_217 or CR626927_1_223 or CR626927_1_3239 or CR626927_1_3698 or CR626927_1_4121 or CR626927_1_4182 or CR626927_1_472 or CR626927_1_805 | -
rxn15142_c0: Galactosylglycerol galactohydrolase | H2O + Galactosylglycerol => Glycerol + beta D-Galactose | cytosol | 3.2.1.22 | CR626927_1_1088 or CR626927_1_1236 or CR626927_1_1333 or CR626927_1_217 or CR626927_1_223 or CR626927_1_3239 or CR626927_1_3698 or CR626927_1_4121 or CR626927_1_4182 or CR626927_1_472 or CR626927_1_805 | -
rxn15143_c0: Galactosylglycerol galactohydrolase | H2O + Galactosylglycerol => Glycerol + alpha-D-Galactose | cytosol | 3.2.1.22 | CR626927_1_1088 or CR626927_1_1236 or CR626927_1_1333 or CR626927_1_217 or CR626927_1_223 or CR626927_1_3239 or CR626927_1_3698 or CR626927_1_4121 or CR626927_1_4182 or CR626927_1_472 or CR626927_1_805 | -
rxn15152_c0: 1-alpha-D-Galactosyl-myo-inositol galactohydrolase | H2O + Galactinol => L-Inositol + beta D-Galactose | cytosol | 3.2.1.22 | CR626927_1_1088 or CR626927_1_1236 or CR626927_1_1333 or CR626927_1_217 or CR626927_1_223 or CR626927_1_3239 or CR626927_1_3698 or CR626927_1_4121 or CR626927_1_4182 or CR626927_1_472 or CR626927_1_805 | -
rxn15153_c0: 1-alpha-D-Galactosyl-myo-inositol galactohydrolase | H2O + Galactinol => L-Inositol + alpha-D-Galactose | cytosol | 3.2.1.22 | CR626927_1_1088 or CR626927_1_1236 or CR626927_1_1333 or CR626927_1_217 or CR626927_1_223 or CR626927_1_3239 or CR626927_1_3698 or CR626927_1_4121 or CR626927_1_4182 or CR626927_1_472 or CR626927_1_805 | -
rxn15179_c0: Epimelibiose galactohydrolase | H2O + Epimelibiose => alpha-D-Galactose + ALPHA-D-MANNOSE | cytosol | 3.2.1.22 | CR626927_1_1088 or CR626927_1_1236 or CR626927_1_1333 or CR626927_1_217 or CR626927_1_223 or CR626927_1_3239 or CR626927_1_3698 or CR626927_1_4121 or CR626927_1_4182 or CR626927_1_472 or CR626927_1_805 | -
rxn15379_c0: Melibiitol galactohydrolase | H2O + Melibiitol => Sorbitol + beta D-Galactose | cytosol | 3.2.1.22 | CR626927_1_1088 or CR626927_1_1236 or CR626927_1_1333 or CR626927_1_217 or CR626927_1_223 or CR626927_1_3239 or CR626927_1_3698 or CR626927_1_4121 or CR626927_1_4182 or CR626927_1_472 or CR626927_1_805 | -
rxn15380_c0: Melibiitol galactohydrolase | H2O + Melibiitol => Sorbitol + alpha-D-Galactose | cytosol | 3.2.1.22 | CR626927_1_1088 or CR626927_1_1236 or CR626927_1_1333 or CR626927_1_217 or CR626927_1_223 or CR626927_1_3239 or CR626927_1_3698 or CR626927_1_4121 or CR626927_1_4182 or CR626927_1_472 or CR626927_1_805 | -
rxn15417_c0: R03634 | H2O + Stachyose => Melitose + beta D-Galactose | cytosol | 3.2.1.22 | CR626927_1_1088 or CR626927_1_1236 or CR626927_1_1333 or CR626927_1_217 or CR626927_1_223 or CR626927_1_3239 or CR626927_1_3698 or CR626927_1_4121 or CR626927_1_4182 or CR626927_1_472 or CR626927_1_805 | -
rxn15418_c0: R03634 | H2O + Stachyose => Melitose + alpha-D-Galactose | cytosol | 3.2.1.22 | CR626927_1_1088 or CR626927_1_1236 or CR626927_1_1333 or CR626927_1_217 or CR626927_1_223 or CR626927_1_3239 or CR626927_1_3698 or CR626927_1_4121 or CR626927_1_4182 or CR626927_1_472 or CR626927_1_805 | -
rxn15444_c0: Digalactosylceramide galactohydrolase | H2O + Digalactosylceramide => beta D-Galactose + Cerebroside | cytosol | 3.2.1.22 | CR626927_1_1088 or CR626927_1_1236 or CR626927_1_1333 or CR626927_1_217 or CR626927_1_223 or CR626927_1_3239 or CR626927_1_3698 or CR626927_1_4121 or CR626927_1_4182 or CR626927_1_472 or CR626927_1_805 | -
rxn15445_c0: Digalactosylceramide galactohydrolase | H2O + Digalactosylceramide => Cerebroside + alpha-D-Galactose | cytosol | 3.2.1.22 | CR626927_1_1088 or CR626927_1_1236 or CR626927_1_1333 or CR626927_1_217 or CR626927_1_223 or CR626927_1_3239 or CR626927_1_3698 or CR626927_1_4121 or CR626927_1_4182 or CR626927_1_472 or CR626927_1_805 | -
rxn15468_c0: Digalactosyl-diacylglycerol galactohydrolase | H2O + 2,3-Di-O-acyl-1-O-(6-O-alpha-D-galactosyl-beta-D-galactosyl)-D- glycerol => beta D-Galactose + MGDG | cytosol | 3.2.1.22 | CR626927_1_1088 or CR626927_1_1236 or CR626927_1_1333 or CR626927_1_217 or CR626927_1_223 or CR626927_1_3239 or CR626927_1_3698 or CR626927_1_4121 or CR626927_1_4182 or CR626927_1_472 or CR626927_1_805 | -
rxn15469_c0: Digalactosyl-diacylglycerol galactohydrolase | H2O + 2,3-Di-O-acyl-1-O-(6-O-alpha-D-galactosyl-beta-D-galactosyl)-D- glycerol => MGDG + alpha-D-Galactose | cytosol | 3.2.1.22 | CR626927_1_1088 or CR626927_1_1236 or CR626927_1_1333 or CR626927_1_217 or CR626927_1_223 or CR626927_1_3239 or CR626927_1_3698 or CR626927_1_4121 or CR626927_1_4182 or CR626927_1_472 or CR626927_1_805 | -
rxn15541_c0: R05549 | H2O + Manninotriose => Melibiose + alpha-D-Galactose | cytosol | 3.2.1.22 | CR626927_1_1088 or CR626927_1_1236 or CR626927_1_1333 or CR626927_1_217 or CR626927_1_223 or CR626927_1_3239 or CR626927_1_3698 or CR626927_1_4121 or CR626927_1_4182 or CR626927_1_472 or CR626927_1_805 | -

Genes: CR626927_1_1088, CR626927_1_1236, CR626927_1_1333, CR626927_1_217, CR626927_1_223, CR626927_1_3239, CR626927_1_3698, CR626927_1_4121, CR626927_1_4182, CR626927_1_472, CR626927_1_805